Cardiolipin Biosynthesis CL(16:0/16:1(9Z)/16:1(11Z)/20:1(11Z)) (PW012530)

Organism: Saccharomyces cerevisiae S288C
Source: YMDB

Reactions of these enzymes among the pathway's metabolites:
1. PA(16:0/16:1(9Z)) + Hydrogen Ion + Cytidine triphosphate => Pyrophosphate + CDP-DG(16:0/16:1(9Z)); enzyme: Phosphatidate cytidylyltransferase (CDS1), Phosphatidate cytidylyltransferase, mitochondrial (TAM41)
2. CDP-DG(16:0/16:1(9Z)) + Glycerol 3-phosphate => PGP(16:0/16:1(9Z)) + Hydrogen Ion + Cytidine monophosphate; enzyme: CDP-diacylglycerol--glycerol-3-phosphate 3-phosphatidyltransferase (PGS1)
3. PGP(16:0/16:1(9Z)) + Water => Phosphate + PG(16:0/16:1(9Z)); enzyme: Phosphatidylglycerophosphatase GEP4, mitochondrial (GEP4)
4. PG(16:0/16:1(9Z)) + CDP-DG(16:1(11Z)/20:1(11Z)) => Cytidine monophosphate + Hydrogen Ion + CL(16:0/16:1(9Z)/16:1(11Z)/20:1(11Z)); enzyme: Cardiolipin synthase (CRD1)
5. CL(16:0/16:1(9Z)/16:1(11Z)/20:1(11Z)) => 1-MLCL(0:0/16:0/16:0/16:0); enzyme: Cld1p (N1P9W4)
6. 2-MLCL(16:0/16:0/16:0/0:0) => CL(16:0/16:1(9Z)/16:1(11Z)/20:1(11Z)); enzyme: Taz1p (N1NWI7)

Proteins:
Probable 1-acyl-sn-glycerol-3-phosphate acyltransferase (SLC1, YDL052C, P33333); Glycerol-3-phosphate O-acyltransferase 1 (GPT1, YBL011W, P32784); Glycerol-3-phosphate O-acyltransferase 2 (GPT2, YKR067W, P36148); Lysophospholipid acyltransferase (ALE1, YOR175C, Q08548); CDP-diacylglycerol--glycerol-3-phosphate 3-phosphatidyltransferase (PGS1, YCL004W, P25578); Phosphatidate cytidylyltransferase (CDS1, YBR029C, P38221); Cardiolipin synthase (CRD1, YDL142C, Q07560); Lipase 5 (TGL5, YOR081C, Q12043); Lipase 4 (TGL4, YKR089C, P36165); Phosphatidylglycerophosphatase GEP4, mitochondrial (GEP4, YHR100C, P38812); Taz1p (N1NWI7); Cld1p (N1P9W4); Mitochondrial distribution and morphology protein 35 (MDM35, YKL053C-A, O60200); Mitochondrial distribution and morphology protein 10 (MDM10, YAL010C, P18409); Maintenance of mitochondrial morphology protein 1 (MMM1, YLL006W, P41800); Mitochondrial distribution and morphology protein 34 (MDM34, YGL219C, P53083); Phosphatidate cytidylyltransferase, mitochondrial (TAM41, YGR046W, P53230); Protein UPS1, mitochondrial (UPS1, YLR193C, Q05776); Lysophosphatidic acid:oleoyl-CoA acyltransferase 1 (LOA1, YPR139C, Q06508); Mitochondrial distribution and morphology protein 12 (MDM12, YOL009C, Q92328)

Metabolites:
Coenzyme A; Glycerol 3-phosphate; Pyrophosphate; LPA(16:0/0:0); Cytidine triphosphate; Palmityl-CoA; Dihydroxyacetone phosphate; Cytidine monophosphate; NADPH; NADP; hexadec-2-enoyl-CoA; palmitoyl-CoA; hydron; water; phosphate; PA(16:0/16:1(9Z)); PG(16:0/16:1(9Z)); CL(16:0/16:1(9Z)/16:1(11Z)/20:1(11Z)); 1-MLCL(0:0/16:0/16:0/16:0); 2-MLCL(16:0/16:0/16:0/0:0); CDP-DG(16:0/16:1(9Z)); CDP-DG(16:1(11Z)/20:1(11Z)); PGP(16:0/16:1(9Z)); Glycerone phosphate